Pathway: Glycolysis / Gluconeogenesis - Streptococcus agalactiae COH1
KEGG pathway sagt00010
Organism: Streptococcus agalactiae COH1 (Prokaryotes > Bacteria > Bacilli > Streptococcus)
Derived from the reference map by orthology, which does not show that the pathway is active here.
Class: Metabolism > Carbohydrate metabolism

Glycolysis (Embden-Meyerhof pathway), glucose => pyruvate (module M00001, complete in this genome)
Step 1: alpha-D-Glucose => alpha-D-Glucose 6-phosphate. ATP + alpha-D-Glucose <=> ADP + alpha-D-Glucose 6-phosphate (R01786, EC 2.7.1.2). Catalysed by glucokinase: GBSCOH1_0455.
Step 2: alpha-D-Glucose 6-phosphate <=> D-Fructose 6-phosphate (R13199, EC 5.3.1.9). Catalysed by glucose-6-phosphate isomerase: GBSCOH1_0380.
Step 3: D-Fructose 6-phosphate => D-Fructose 1,6-bisphosphate. ATP + D-Fructose 6-phosphate <=> ADP + D-Fructose 1,6-bisphosphate (R00756, EC 2.7.1.11). Catalysed by 6-phosphofructokinase 1: GBSCOH1_0841.
Step 4: D-Fructose 1,6-bisphosphate <=> Glycerone phosphate + D-Glyceraldehyde 3-phosphate (R01068, EC 4.1.2.13). Catalysed by fructose-bisphosphate aldolase, class II: GBSCOH1_0128.
Step 5: Glycerone phosphate <=> D-Glyceraldehyde 3-phosphate. D-Glyceraldehyde 3-phosphate <=> Glycerone phosphate (R01015, EC 5.3.1.1). Catalysed by triosephosphate isomerase (TIM): GBSCOH1_0689.
Step 6: D-Glyceraldehyde 3-phosphate <=> 3-Phospho-D-glyceroyl phosphate. D-Glyceraldehyde 3-phosphate + Orthophosphate + NAD+ <=> 3-Phospho-D-glyceroyl phosphate + NADH + H+ (R01061, EC 1.2.1.12). Catalysed by glyceraldehyde 3-phosphate dehydrogenase (phosphorylating): GBSCOH1_1614.
Step 7: 3-Phospho-D-glyceroyl phosphate <=> 3-Phospho-D-glycerate. ATP + 3-Phospho-D-glycerate <=> ADP + 3-Phospho-D-glyceroyl phosphate (R01512, EC 2.7.2.3). Catalysed by phosphoglycerate kinase: GBSCOH1_1612.
Step 8: 3-Phospho-D-glycerate <=> 2-Phospho-D-glycerate. 2-Phospho-D-glycerate <=> 3-Phospho-D-glycerate (R01518, EC 5.4.2.11). Catalysed by 2,3-bisphosphoglycerate-dependent phosphoglycerate mutase: GBSCOH1_0690.
Step 9: 2-Phospho-D-glycerate <=> Phosphoenolpyruvate. 2-Phospho-D-glycerate <=> Phosphoenolpyruvate + H2O (R00658, EC 4.2.1.11). Catalysed by enolase 1/2/3: GBSCOH1_0549.
Step 10: Phosphoenolpyruvate => Pyruvate. ATP + Pyruvate <=> ADP + Phosphoenolpyruvate (R00200, EC 2.7.1.40). Catalysed by pyruvate kinase: GBSCOH1_0842.

Pyruvate oxidation, pyruvate => acetyl-CoA (module M00307, complete in this genome)
Step 1: Pyruvate + Thiamin diphosphate => 2-(alpha-Hydroxyethyl)thiamine diphosphate. Pyruvate + Thiamin diphosphate <=> 2-(alpha-Hydroxyethyl)thiamine diphosphate + CO2 (R00014, EC 1.2.4.1). Catalysed by pyruvate dehydrogenase E1 component subunit alpha: GBSCOH1_0805; pyruvate dehydrogenase E1 component subunit beta: GBSCOH1_0806.
Step 2: 2-(alpha-Hydroxyethyl)thiamine diphosphate + Enzyme N6-(lipoyl)lysine <=> [Dihydrolipoyllysine-residue acetyltransferase] S-acetyldihydrolipoyllysine + Thiamin diphosphate (R03270, EC 1.2.4.1). Catalysed by pyruvate dehydrogenase E1 component subunit alpha: GBSCOH1_0805; pyruvate dehydrogenase E1 component subunit beta: GBSCOH1_0806.
Step 3: [Dihydrolipoyllysine-residue acetyltransferase] S-acetyldihydrolipoyllysine <=> Acetyl-CoA + Enzyme N6-(dihydrolipoyl)lysine. Acetyl-CoA + Enzyme N6-(dihydrolipoyl)lysine <=> CoA + [Dihydrolipoyllysine-residue acetyltransferase] S-acetyldihydrolipoyllysine (R02569, EC 2.3.1.12). Catalysed by pyruvate dehydrogenase E2 component (dihydrolipoyllysine-residue acetyltransferase): GBSCOH1_0807.
  Alternative to steps 1-3: Pyruvate => Acetyl-CoA. Pyruvate + CoA + NAD+ <=> Acetyl-CoA + CO2 + NADH + H+ (R00209, EC 1.2.1.104). Catalysed by pyruvate dehydrogenase E1 component subunit alpha: GBSCOH1_0805; pyruvate dehydrogenase E1 component subunit beta: GBSCOH1_0806; dihydrolipoyl dehydrogenase: GBSCOH1_0808; pyruvate dehydrogenase E2 component (dihydrolipoyllysine-residue acetyltransferase): GBSCOH1_0807.
Step 4: Enzyme N6-(dihydrolipoyl)lysine <=> Enzyme N6-(lipoyl)lysine. Enzyme N6-(dihydrolipoyl)lysine + NAD+ <=> Enzyme N6-(lipoyl)lysine + NADH + H+ (R07618, EC 1.8.1.4). Catalysed by dihydrolipoyl dehydrogenase: GBSCOH1_0808.

Further reactions
  D-Fructose 1,6-bisphosphate => D-Fructose 6-phosphate. D-Fructose 1,6-bisphosphate + H2O <=> D-Fructose 6-phosphate + Orthophosphate (R00762, EC 3.1.3.11). Catalysed by fructose-1,6-bisphosphatase III: GBSCOH1_0500.
  beta-D-Glucose => beta-D-Glucose 6-phosphate. ATP + beta-D-Glucose <=> ADP + beta-D-Glucose 6-phosphate (R01600, EC 2.7.1.2). Catalysed by glucokinase: GBSCOH1_0455.
  alpha-D-Glucose 6-phosphate <=> beta-D-Glucose 6-phosphate (R02739, EC 5.3.1.9). Catalysed by glucose-6-phosphate isomerase: GBSCOH1_0380.
  alpha-D-Glucose 6-phosphate <=> beta-D-Fructose 6-phosphate (R02740, EC 5.3.1.9). Catalysed by glucose-6-phosphate isomerase: GBSCOH1_0380.
  D-Glyceraldehyde 3-phosphate => 3-Phospho-D-glycerate. D-Glyceraldehyde 3-phosphate + NADP+ + H2O <=> 3-Phospho-D-glycerate + NADPH + H+ (R01058, EC 1.2.1.9). Catalysed by glyceraldehyde-3-phosphate dehydrogenase (NADP+): GBSCOH1_0748.
  Pyruvate <=> Phosphoenolpyruvate. ATP + Pyruvate + Orthophosphate <=> AMP + Phosphoenolpyruvate + Diphosphate (R00206, EC 2.7.9.1). Catalysed by pyruvate, orthophosphate dikinase: GBSCOH1_1521.
  (S)-Lactate <=> Pyruvate. (S)-Lactate + NAD+ <=> Pyruvate + NADH + H+ (R00703, EC 1.1.1.27). Catalysed by L-lactate dehydrogenase: GBSCOH1_0129, GBSCOH1_0858.
  Ethanol <=> Acetaldehyde. Ethanol + NAD+ <=> Acetaldehyde + NADH + H+ (R00754, EC 1.1.1.1). Catalysed by acetaldehyde dehydrogenase / alcohol dehydrogenase: GBSCOH1_0053; alcohol dehydrogenase, propanol-preferring: GBSCOH1_0054.
  D-Glucose 1-phosphate <=> alpha-D-Glucose 6-phosphate (R00959, EC 5.4.2.2). Catalysed by phosphoglucomutase: GBSCOH1_0975, GBSCOH1_0476.
  Salicin 6-phosphate => beta-D-Glucose 6-phosphate. Salicin 6-phosphate + H2O <=> Salicyl alcohol + beta-D-Glucose 6-phosphate (R05134, EC 3.2.1.86). Catalysed by 6-phospho-beta-glucosidase: GBSCOH1_1009, GBSCOH1_0718.
  Arbutin 6-phosphate => beta-D-Glucose 6-phosphate. Arbutin 6-phosphate + H2O <=> Hydroquinone + beta-D-Glucose 6-phosphate (R05133, EC 3.2.1.86). Catalysed by 6-phospho-beta-glucosidase: GBSCOH1_1009, GBSCOH1_0718.

Modules complete in this genome
  Glycolysis, core module involving three-carbon compounds (M00002)
  Glycolysis (Embden-Meyerhof pathway), glucose => pyruvate (M00001)
  Pyruvate oxidation, pyruvate => acetyl-CoA (M00307)
